Transport, Outer Membrane in an organism or community that the file does not name
Subsystem of SRR9220450.asm1 (Gibbons-Lab/2021_microbiome_course_data), a genome-scale metabolic model of an organism or community that the file does not name. It holds 85 reactions and 27 genes.
The model file names no subsystems; reactions are grouped by the subsystem or pathway that their identifiers have in BiGG, VMH, KEGG or MetaCyc, so a group may be only a fragment of its pathway.

- 1,4-alpha-D-glucan [extracellular space] → 1,4-alpha-D-glucan [periplasm]. 1,4-alpha-D-glucan transport via diffusion (extracellular to periplasm) irreversible (EC 2.4.1.161), encoded by k141_109_31. MetaNetX MNXR94694.
- 2,5-diketo-D-gluconate [extracellular space] ⇌ 2,5-diketo-D-gluconate [periplasm]. 2 5 diketo D gluconate transport via diffusion  extracellular to periplasm, no gene assigned.
- 3-Methylbutanoic acid [extracellular space] ⇌ 3-Methylbutanoic acid [periplasm]. 3-methylbutanoic acid transport via diffusion (extracellular to periplasm), no gene assigned. MetaNetX MNXR94918.
- 3-Oxoadipate [extracellular space] ⇌ 3-Oxoadipate [periplasm]. 3OXOADPt LPAREN ex RPAREN, no gene assigned. MetaNetX MNXR94968.
- 4-aminobenzoyl-glutamate [extracellular space] ⇌ 4-aminobenzoyl-glutamate [periplasm]. P-aminobenzoyl glutamate transport via diffusion (extracellular to periplasm), encoded by k141_75_12 or k141_76_62 or k141_96_37 or k141_9_70.
- 6 acetylthiohexanoic acid [extracellular space] → 6 acetylthiohexanoic acid [periplasm]. 6 acetylthiohexanoic acid transport via diffusion  extracellular to periplasm, no gene assigned.
- N-Acetylneuraminate [extracellular space] ⇌ N-Acetylneuraminate [periplasm]. N-acetylneuraminate transport via diffusion (extracellular to periplasm), encoded by k141_102_81 or k141_76_62 or k141_96_37. Rhea 28991, 28992; MetaNetX MNXR95292.
- Adenosine [extracellular space] ⇌ Adenosine [periplasm]. Adenosine transport via diffusion (extracellular to periplasm), encoded by k141_18_137. MetaNetX MNXR95460.
- (2R,4S)-2-methyl-2,3,3,4-tetrahydroxytetrahydrofuran [extracellular space] ⇌ (2R,4S)-2-methyl-2,3,3,4-tetrahydroxytetrahydrofuran [periplasm]. Ai2 transport, outer membrane, encoded by k141_75_12 or k141_76_62 or k141_96_37 or k141_9_70.
- L alaninylhistidine [extracellular space] ⇌ L alaninylhistidine [periplasm]. L Alaninylhistidine transport via diffusion  extracellular to periplasm, no gene assigned.
- L alaninylleucine [extracellular space] ⇌ L alaninylleucine [periplasm]. L Alaninylleucine transport via diffusion  extracellular to periplasm, no gene assigned.
- L alaninylthreonine [extracellular space] ⇌ L alaninylthreonine [periplasm]. L Alaninylthreonine transport via diffusion  extracellular to periplasm, no gene assigned.
- L alaninyltryptophan [extracellular space] ⇌ L alaninyltryptophan [periplasm]. L Alaninyltryptophan transport via diffusion  extracellular to periplasm, no gene assigned.
- Ampicillin [extracellular space] ⇌ Ampicillin [periplasm]. Ampicilin transport  extracellular, no gene assigned.
- Arsenate [extracellular space] ⇌ Arsenate [periplasm]. Arsenate transporter (extracellular to periplasm), no gene assigned. MetaNetX MNXR96076.
- Benzoate [extracellular space] ⇌ Benzoate [periplasm]. Benzoate transport via diffusion (extracellular to periplasm), no gene assigned. Rhea 32811, 32812; MetaNetX MNXR96370.
- L-Carnosine [extracellular space] ⇌ L-Carnosine [periplasm]. L Carnosine transport via diffusion  extracellular to periplasm, no gene assigned.
- Chloramphenicol [periplasm] + H+ [periplasm] → Chloramphenicol [extracellular space] + H+ [cytosol]. Chloramphenicol transport via TolC system, encoded by (k141_110_73 and k141_110_74 and k141_110_75) or (k141_113_12 and k141_18_84 and k141_18_85) or (k141_118_88 and k141_124_203 and k141_18_84) or (k141_118_88 and k141_18_84 and k141_18_85). MetaNetX MNXR96809.
- Carbon monoxide [extracellular space] ⇌ Carbon monoxide [periplasm]. Co transport via diffusion (extracellular to periplasm), spontaneous (no gene). MetaNetX MNXR96863.
- Coprogen [extracellular space] + H+ [periplasm] → Coprogen [periplasm] + H+ [cytosol]. Coprogen transport via ton system (extracellular), encoded by (k141_118_117 and k141_118_118 and k141_34_86) or (k141_118_117 and k141_118_118 and k141_34_86 and k141_92_76). MetaNetX MNXR96875.
- Creatine cytosol [extracellular space] ⇌ Creatine cytosol [periplasm]. Creatine transport via diffusion  extracellular to periplasm, no gene assigned.
- Copper [extracellular space] + H+ [periplasm] → Copper [periplasm] + H+ [cytosol]. Cupper transport via ton system  extracellular, encoded by k141_118_117 and k141_118_118.
- Deoxyadenosine [extracellular space] ⇌ Deoxyadenosine [periplasm]. Deoxyadenosine transport via diffusion (extracellular to periplasm), encoded by k141_18_137. MetaNetX MNXR97081.
- Deoxycytidine [extracellular space] ⇌ Deoxycytidine [periplasm]. Deoxycytidine transport via diffusion (extracellular to periplasm), encoded by k141_18_137. MetaNetX MNXR97208.
- Dodecanoate (n-C12:0) [extracellular space] → Dodecanoate (n-C12:0) [periplasm]. Fatty acid (dodecanoate) transport via facilitated irreversible diffusion (extracellular to periplasm), encoded by k141_124_93. MetaNetX MNXR97211.
- Doxorubicin [periplasm] + H+ [periplasm] → Doxorubicin [extracellular space] + H+ [cytosol]. Doxorubicin transport via TolC system, encoded by (k141_118_88 and k141_124_203 and k141_18_84) or (k141_118_88 and k141_18_84 and k141_18_85). MetaNetX MNXR97761.
- Deoxyuridine [extracellular space] ⇌ Deoxyuridine [periplasm]. Deoxyuridine transport via diffusion (extracellular to periplasm), encoded by k141_18_137. MetaNetX MNXR97819.
- D Valine [extracellular space] ⇌ D Valine [periplasm]. D valine transport via diffusion  extracellular to periplasm, no gene assigned.
- FAD [periplasm] ⇌ FAD [extracellular space]. FAD transport, outer membrane, encoded by k141_75_12 or k141_76_62 or k141_96_37 or k141_9_70.
- Fe(III)dicitrate [extracellular space] + H+ [periplasm] → Fe(III)dicitrate [periplasm] + H+ [cytosol]. Ferric-dicitrate transport via ton system (extracellular), encoded by (k141_118_117 and k141_118_118 and k141_123_3) or (k141_118_117 and k141_118_118 and k141_123_3 and k141_34_86) or (k141_118_117 and k141_118_118 and k141_34_86 and k141_71_100). MetaNetX MNXR99509.
- Ferric 2,3-dihydroxybenzoylserine [extracellular space] + H+ [periplasm] → Ferric 2,3-dihydroxybenzoylserine [periplasm] + H+ [cytosol]. Ferric 2,3-dihydroxybenzoylserine transport via ton system (extracellular), encoded by (k141_118_117 and k141_118_118 and k141_34_86) or (k141_118_117 and k141_118_118 and k141_34_86 and k141_56_87) or (k141_118_117 and k141_118_118 and k141_34_86 and k141_96_97). MetaNetX MNXR99512.
- Fe(III)hydroxamate [extracellular space] + H+ [periplasm] → Fe(III)hydroxamate [periplasm] + H+ [cytosol]. Fe(III)hydroxamine transport via ton system (extracellular), encoded by (k141_118_117 and k141_118_118 and k141_34_86) or (k141_118_117 and k141_118_118 and k141_34_86 and k141_98_51). MetaNetX MNXR99521.
- Fe-enterobactin [extracellular space] + H+ [periplasm] → Fe-enterobactin [periplasm] + H+ [cytosol]. Fe-enterobactin transport via ton system (extracellular), encoded by (k141_118_117 and k141_118_118 and k141_34_86) or (k141_118_117 and k141_118_118 and k141_41_2) or (k141_118_117 and k141_118_118 and k141_34_86 and k141_41_2). MetaNetX MNXR99549.
- Generic ferrioxamine-Fe-III [extracellular space] + H+ [periplasm] → Generic ferrioxamine-Fe-III [periplasm] + H+ [cytosol]. Ferroxamine transport via ton system (extracellular), encoded by (k141_118_117 and k141_118_118 and k141_34_86) or (k141_118_117 and k141_118_118 and k141_98_51) or (k141_118_117 and k141_118_118 and k141_34_86 and k141_98_51). MetaNetX MNXR143102.
- FMN C17H19N4O9P [periplasm] ⇌ FMN C17H19N4O9P [extracellular space]. FMN transport, outer membrane, encoded by k141_75_12 or k141_76_62 or k141_96_37 or k141_9_70.
- Fusidic acid [periplasm] + H+ [periplasm] → Fusidic acid [extracellular space] + H+ [cytosol]. Fusidic acid transport via TolC system, encoded by (k141_118_88 and k141_124_203 and k141_18_84) or (k141_118_88 and k141_18_84 and k141_18_85). MetaNetX MNXR99718.
- L glycinylglutamine [extracellular space] ⇌ L glycinylglutamine [periplasm]. L Glycinylglutamine transport via diffusion  extracellular to periplasm, no gene assigned.
- L glycinylglutamate [extracellular space] ⇌ L glycinylglutamate [periplasm]. L Histidinylglycine transport via diffusion  extracellular to periplasm, no gene assigned.
- Glycylglycine [extracellular space] ⇌ Glycylglycine [periplasm]. L Glycinylglycine transport via diffusion  extracellular to periplasm, no gene assigned.
- L Glycinylmethionine [extracellular space] ⇌ L Glycinylmethionine [periplasm]. L Glycinylmethionine transport via diffusion  extracellular to periplasm, no gene assigned.
- Glycylphenylalanine [extracellular space] ⇌ Glycylphenylalanine [periplasm]. L GlyPhe transport via diffusion  extracellular to periplasm, no gene assigned.
- L glycinylserine [extracellular space] ⇌ L glycinylserine [periplasm]. L Glycinylserine transport via diffusion  extracellular to periplasm, no gene assigned.
- Guanine [extracellular space] ⇌ Guanine [periplasm]. Guanine transport via diffusion (extracellular to periplasm), encoded by k141_18_137. MetaNetX MNXR100465.
- 3 Hydroxy 4 acetylthiobutanoic acid [periplasm] ⇌ 3 Hydroxy 4 acetylthiobutanoic acid [extracellular space]. S 3 Hydroxyacetylthio acid transport diffusion C40  extracellularperiplasm, no gene assigned.
- Hexadecanoate (n-C16:0) [extracellular space] → Hexadecanoate (n-C16:0) [periplasm]. Hexadecanoate transport via facilitated irreversible diffusion (extracellular to periplasm), encoded by k141_124_93. Rhea 45256, 45257; MetaNetX MNXR99101.
- Hexadecenoate (n-C16:1) [extracellular space] → Hexadecenoate (n-C16:1) [periplasm]. Hexadecenoate transport via facilitated irreversible diffusion (extracellular to periplasm), encoded by k141_124_93. MetaNetX MNXR99102.
- L histidinylglycine [extracellular space] ⇌ L histidinylglycine [periplasm]. L Histidinylglycine transport via diffusion  extracellular to periplasm, no gene assigned.
- L histidinylhistidine [extracellular space] ⇌ L histidinylhistidine [periplasm]. L Histidinylhistidine transport via diffusion  extracellular to periplasm, no gene assigned.
- 4-Hydroxyphenylacetate [extracellular space] ⇌ 4-Hydroxyphenylacetate [periplasm]. 4-hydroxyphenylacetate transport via diffusion (extracellular to periplasm), encoded by k141_75_12 or k141_76_62 or k141_96_37 or k141_9_70. MetaNetX MNXR95054.
- Heptanoate [extracellular space] → Heptanoate [periplasm]. Heptanoate transport via diffusion  extracellular to periplasm, no gene assigned.
- Inosine [extracellular space] ⇌ Inosine [periplasm]. Inosine transport via diffusion (extracellular to periplasm), encoded by k141_18_137. MetaNetX MNXR100849.
- Leucylleucine [extracellular space] ⇌ Leucylleucine [periplasm]. Leucylleucine transport via diffusion  extracellular to periplasm, no gene assigned.
- Linoleic acid (all cis C18:2) n-6 [extracellular space] → Linoleic acid (all cis C18:2) n-6 [periplasm]. Linoleic acid  n C182  transport periplasm, no gene assigned.
- Maltohexaose [extracellular space] → Maltohexaose [periplasm]. Maltohexaose transport via diffusion (extracellular to periplasm) irreversible, encoded by k141_109_31. MetaNetX MNXR101354.
- Maltopentaose [extracellular space] → Maltopentaose [periplasm]. MaltopentaoseMaltotriose transport via diffusion (extracellular to periplasm) irreversible, encoded by k141_109_31. MetaNetX MNXR101356.
- Maltotriose [extracellular space] → Maltotriose [periplasm]. Maltotriose transport via diffusion (extracellular to periplasm) irreversible, encoded by k141_109_31. MetaNetX MNXR101359.
- Maltotetraose [extracellular space] → Maltotetraose [periplasm]. MaltotetraoseMaltotriose transport via diffusion (extracellular to periplasm) irreversible, encoded by k141_109_31. MetaNetX MNXR101361.
- Maltose [extracellular space] → Maltose [periplasm]. MaltoseMaltotriose transport via diffusion (extracellular to periplasm) irreversible, encoded by k141_109_31. Rhea 33171, 33172; MetaNetX MNXR101364.
- 1-O-methyl-Beta-D-glucuronate [extracellular space] ⇌ 1-O-methyl-Beta-D-glucuronate [periplasm]. 1-O-methyl-Beta-D-glucuronate via diffusion (extracellular), encoded by k141_75_12 or k141_76_62 or k141_96_37 or k141_9_70.
- Myo-Inositol hexakisphosphate [extracellular space] → Myo-Inositol hexakisphosphate [periplasm]. Myo-inositol phosphate transport via diffusion (extracellular to periplasm), no gene assigned. MetaNetX MNXR101585.
- M-Xylene [extracellular space] ⇌ M-Xylene [periplasm]. M xylene  outer membrane porin transport, no gene assigned. MetaNetX MNXR101794.
- Nonanoate [extracellular space] → Nonanoate [periplasm]. Nonanoate transport via diffusion  extracellular to periplasm, no gene assigned.
- Octadecanoate (n-C18:0) [extracellular space] → Octadecanoate (n-C18:0) [periplasm]. Octadecanoate transport via facilitated irreversible diffusion (extracellular to periplasm), encoded by k141_124_93. Rhea 39807, 39808; MetaNetX MNXR99109.
- Octadecenoate (n-C18:1) [extracellular space] → Octadecenoate (n-C18:1) [periplasm]. Octadecenoate (n-C18:1) transport via facilitated irreversible diffusion (extracellular to periplasm), encoded by k141_124_93. Rhea 33655, 33656; MetaNetX MNXR99110.
- Pentanesulfonate [extracellular space] ⇌ Pentanesulfonate [periplasm]. Pentasulfonate transport via diffusion  extracellular to periplasm, no gene assigned. MetaNetX MNXR102485.
- 10 Phenyldecanoic acid [extracellular space] → 10 Phenyldecanoic acid [periplasm]. 1  Phenyldecanoic acid transport via diffusion  extracellular to periplasm, no gene assigned.
- 7 Phenylheptanoic acid [extracellular space] → 7 Phenylheptanoic acid [periplasm]. 7 Phenylheptanoic acid transport via diffusion  extracellular to periplasm, no gene assigned.
- 6 Phenylhexanoic acid [extracellular space] → 6 Phenylhexanoic acid [periplasm]. 6 Phenylhexanoic transport via diffusion  extracellular to periplasm, no gene assigned.
- H+ [periplasm] + Protoheme [extracellular space] → H+ [cytosol] + Protoheme [periplasm]. Heme ton dependend transport system  extracellular to periplasm, encoded by k141_118_117 and k141_118_118 and k141_26_19.
- 9 Phenylnonanoic acid [extracellular space] → 9 Phenylnonanoic acid [periplasm]. 9 Phenylnonanoic acid transport via diffusion  extracellular to periplasm, no gene assigned.
- 8 Phenyloctanoic acid [extracellular space] → 8 Phenyloctanoic acid [periplasm]. 8 Phenyloctanoic acid transport via diffusion  extracellular to periplasm, no gene assigned.
- 5 phenylvaleric acid [extracellular space] → 5 phenylvaleric acid [periplasm]. 5 Phenylvaleric acid transport via diffusion  extracellular to periplasm, no gene assigned.
- Pentanoate [extracellular space] ⇌ Pentanoate [periplasm]. Pentanoate transport via diffusion (extracellular to periplasm), no gene assigned. MetaNetX MNXR103320.
- Petroselaidic acid [extracellular space] → Petroselaidic acid [periplasm]. 6E  Octadec 6 enoic acid transport via facilitated irreversible diffusion  extracellular to periplasm, no gene assigned.
- P-methyltoluene [extracellular space] ⇌ P-methyltoluene [periplasm]. P xylene  outer membrane porin transport, no gene assigned. MetaNetX MNXR103388.
- H+ [periplasm] + Salmochelin-S4-Fe-III [extracellular space] → H+ [cytosol] + Salmochelin-S4-Fe-III [periplasm]. Salmochelin S4 Fe III transport via ton system extracellular, encoded by (k141_118_117 and k141_118_118 and k141_34_86 and k141_41_2) or (k141_118_117 and k141_118_118 and k141_34_86 and k141_96_97). MetaNetX MNXR104258.
- H+ [periplasm] + Siroheme [extracellular space] → H+ [cytosol] + Siroheme [periplasm]. Siroheme ton dependend transport system  extracellular to periplasm, encoded by k141_118_117 and k141_118_118 and k141_26_19.
- 2 4 6 Trinitrotoluene [extracellular space] → 2 4 6 Trinitrotoluene [periplasm]. Trinitrotoluene transport via diffusion  extracellular to periplasm  irreversible, no gene assigned.
- Tetradecanoate (n-C14:0) [extracellular space] → Tetradecanoate (n-C14:0) [periplasm]. Tetradecanoate transport via facilitated irreversible diffusion (extracellular to periplasm), encoded by k141_124_93. MetaNetX MNXR99092.
- Tetradecenoate (n-C14:1) [extracellular space] → Tetradecenoate (n-C14:1) [periplasm]. Tetradecenoate transport via facilitated irreversible diffusion (extracellular to periplasm), encoded by k141_124_93. MetaNetX MNXR99096.
- H+ [periplasm] + Tetracycline [periplasm] → H+ [cytosol] + Tetracycline [extracellular space]. Tetracycline transport via TolC system, encoded by (k141_110_73 and k141_110_74 and k141_110_75) or (k141_113_12 and k141_18_84 and k141_18_85) or (k141_118_88 and k141_124_203 and k141_18_84) or (k141_118_88 and k141_18_84 and k141_18_85). MetaNetX MNXR104977.
- Uridine [extracellular space] ⇌ Uridine [periplasm]. Uridine transport via diffusion (extracellular to periplasm), encoded by k141_18_137. MetaNetX MNXR105165.
- Vaccenic acid [extracellular space] → Vaccenic acid [periplasm]. Vacenic acid  transport via  extracellular to periplasm, no gene assigned.
- Novobiocin [extracellular space] ⇌ Novobiocin [periplasm]. Novobiocin transport via diffusion (extracellular to periplasm), spontaneous (no gene). Rhea 35175, 35176; MetaNetX MNXR102008.
- H+ [periplasm] + Novobiocin [periplasm] → H+ [cytosol] + Novobiocin [extracellular space]. Novobiocin transport via TolC system, encoded by (k141_118_88 and k141_124_203 and k141_18_84) or (k141_118_88 and k141_18_84 and k141_18_85). MetaNetX MNXR102009.